One subsystem of GCA_002925905.1 (dienerlab/2026_strain_course), a genome-scale metabolic model of an organism or community that the file does not name: 3 reactions and 5 genes.

reaction | equation | compartment | EC | gene rule | PMID
malonyl-CoA carboxy-lyase (acetyl-CoA-forming) | H+ + Malonyl-CoA -> CO2 + Acetyl-CoA | cytosol | 4.1.1.9 | PRDB01000002_1_336 or PRDB01000006_1_144 or PRDB01000011_1_113 | -
Methylmalonyl-CoA carboxy-lyase | Methylmalonyl-CoA -> CO2 + Propionyl-CoA | cytosol | 4.1.1.9 | PRDB01000001_1_990 or PRDB01000004_1_274 or PRDB01000002_1_336 or PRDB01000006_1_144 or PRDB01000011_1_113 | -
methylmalonyl-CoA carboxy-lyase | H+ + L-methylmalonyl-CoA -> CO2 + Propionyl-CoA | cytosol | 4.1.1.9 | PRDB01000001_1_990 or PRDB01000004_1_274 or PRDB01000002_1_336 or PRDB01000006_1_144 or PRDB01000011_1_113 | -

Genes: PRDB01000002_1_336, PRDB01000006_1_144, PRDB01000011_1_113, PRDB01000001_1_990, PRDB01000004_1_274

Subsystem: tetracenomycin C biosynthesis